2702.178 (emmamglass/bacterialvaginosis_interactions): Pyruvate metabolism
Organism: Gardnerella vaginalis
4 reactions and 4 genes.
The model file names no subsystems; reactions are grouped by the subsystem or pathway that their identifiers have in BiGG, VMH, KEGG or MetaCyc, so a group may be only a fragment of its pathway.
Identifiers like gvg:HMPREF0421_20633 are KEGG genes, often of other species, which seem to stand in for this genome's matching genes.

1. Pyruvate Formate Lyase, EC 2.3.1.54
   CoA + Pyruvate ⇌ Acetyl-CoA + Formate  (cytosol)
   Genes: gvg:HMPREF0421_20633

2. NTP:pyruvate O2-phosphotransferase, EC 2.7.1.40
   NTP + Pyruvate ⇌ NDP + Phosphoenolpyruvate + H+  (cytosol)
   Genes: gvh:HMPREF9231_0596

3. Phosphoenolpyruvate Carboxylase, EC 4.1.1.31
   H2O + CO2 + Phosphoenolpyruvate ⇌ Phosphate + Oxaloacetate + H+  (cytosol)
   Genes: gvg:HMPREF0421_20155

4. Glyoxalase Ii, EC 3.1.2.6
   (R)-S-Lactoylglutathione + H2O ⇌ GSH + D-Lactate + H+  (cytosol)
   Genes: hde:HDEF_2129